Streptomycin biosynthesis - Exiguobacterium sp. AT1b
KEGG pathway eat00521
Organism: Exiguobacterium sp. AT1b (Prokaryotes > Bacteria > Bacilli > Exiguobacterium)
Projected from a reference pathway through KEGG orthologs, so not all of it need apply to this organism.
Class: Metabolism > Biosynthesis of other secondary metabolites

Streptomycin is an aminocyclitol-aminoglycoside antibiotic produced by Streptomyces griseus. Streptomycin consists of aminocyclitol (streptidine), 6-deoxyhexose (streptose), and N-methyl-L-glucosamine moieties, which are formed by independent biosynthetic pathways. All of the moieties are derived from D-glucose. The streptidine moiety is synthesized via myo-inositol, which is then oxidized at C-1 and transaminated to give scyllo-inosamine. After phosphorylation, the compound is transamidinated by arginine. The same procedure is repeated at the C-3 position. The streptose moiety is made from D-glucose via a dTDP-glucose pathway. The exact biosynthetic route for the N-methyl-L-glucosamine moiety is unknown, though the biosynthetic gene cluster have been proposed.

[dTDP-L-Rha biosynthesis, Glc-1P => dTDP-L-Rha (module M00793, partly present)]
Step 1: D-Glucose 1-phosphate => dTDP-glucose. dTTP + D-Glucose 1-phosphate <=> Diphosphate + dTDP-glucose (R02328, EC 2.7.7.24). Catalysed by glucose-1-phosphate thymidylyltransferase: EAT1b_1185.
Step 2: dTDP-glucose => dTDP-4-oxo-6-deoxy-D-glucose. dTDP-glucose <=> dTDP-4-oxo-6-deoxy-D-glucose + H2O (R06513, EC 4.2.1.46). Catalysed by dTDP-glucose 4,6-dehydratase: EAT1b_1184.
Step 3: dTDP-4-oxo-6-deoxy-D-glucose => dTDP-4-dehydro-beta-L-rhamnose. Reaction R06514. No gene is listed for this step.
Step 4: dTDP-4-dehydro-beta-L-rhamnose => dTDP-L-rhamnose. dTDP-L-rhamnose + NADP+ <=> dTDP-4-dehydro-beta-L-rhamnose + NADPH + H+ (R02777, EC 1.1.1.133). Catalysed by dTDP-4-dehydrorhamnose reductase: EAT1b_2300.

[Further reactions]
  D-Glucose 1-phosphate <=> D-Glucose 6-phosphate (R08639, EC 5.4.2.2). Catalysed by phosphoglucomutase: EAT1b_2438.
  1D-myo-Inositol 3-phosphate => myo-Inositol. 1D-myo-Inositol 3-phosphate + H2O <=> myo-Inositol + Orthophosphate (R01187, EC 3.1.3.25). Catalysed by myo-inositol-1(or 4)-monophosphatase: EAT1b_2794.
  D-Glucose => D-Glucose 6-phosphate. ATP + D-Glucose <=> ADP + D-Glucose 6-phosphate (R00299, EC 2.7.1.2). Catalysed by glucokinase: EAT1b_0550.

[Compounds on the reference map, across all species]
D-Glucose; D-Glucose 6-phosphate; D-Glucose 1-phosphate; myo-Inositol; Streptomycin; dTDP-4-dehydro-beta-L-rhamnose; 2,4,6/3,5-Pentahydroxycyclohexanone; dTDP-glucose; Streptidine 6-phosphate; Streptomycin 6-phosphate; 1-Amino-1-deoxy-scyllo-inositol; Dihydrostreptomycin 6-phosphate; 1-Amino-1-deoxy-scyllo-inositol 4-phosphate; 1-Guanidino-1-deoxy-scyllo-inositol 4-phosphate; 1D-1-Guanidino-3-amino-1,3-dideoxy-scyllo-inositol; dTDP-L-rhamnose; dTDP-L-dihydrostreptose; 1D-myo-Inositol 3-phosphate; 1-Guanidino-1-deoxy-scyllo-inositol; 1D-1-Guanidino-1-deoxy-3-dehydro-scyllo-inositol; O-(1->4)-alpha-L-Dihydrostreptosyl-streptidine 6-phosphate; NDP-N-methyl-L-glucosamine; N1-Amidinostreptamine 6-phosphate; dTDP-4-oxo-6-deoxy-D-glucose

[Related pathways]
  Polyketide sugar unit biosynthesis
